One subsystem of 2702.168 (emmamglass/bacterialvaginosis_interactions), a genome-scale metabolic model of Gardnerella vaginalis: 10 reactions and 13 genes.
The model file names no subsystems; reactions are grouped by the subsystem or pathway that their identifiers have in BiGG, VMH, KEGG or MetaCyc, so a group may be only a fragment of its pathway.
Gene identifiers with a prefix, such as gvg:HMPREF0421_20869, appear to be sequence matches in KEGG and can belong to other species.

reaction | equation | compartment | EC | gene rule | PMID
Nicotinamide-D-ribonucleotide amidohydrolase | Nicotinamide ribonucleotide + H2O ⇌ NH3 + Nicotinate ribonucleotide | cytosol | 3.5.1.42 | gvg:HMPREF0421_20869 | -
Atp:Nicotinamide-Nucleotide Adenylyltransferase, Nucleus | ATP + Nicotinate ribonucleotide → PPi + Deamido-NAD | cytosol | 2.7.7.1, 2.7.7.18 | mul:MUL_3692 or gvg:HMPREF0421_20862 | -
Nad(+) Synthase (Glutamine-Hydrolysing) | L-Glutamine + Deamido-NAD + H2O + ATP → NAD + AMP + L-Glutamate + PPi + 2 H+ | cytosol | 6.3.5.1 | gvh:HMPREF9231_0920 | -
Nicotinate D-ribonucleotide phosphohydrolase | H2O + Nicotinate ribonucleotide → Nicotinate D-ribonucleoside + Phosphate | cytosol | 3.1.3.5 | bih:BIP78_1623 | -
Nicotinate Phosphoribosyltransferase | PPi + Nicotinate ribonucleotide ⇌ PRPP + Niacin | cytosol | 2.4.2.11 | aaxa:NCTC10138_01451 or gvh:HMPREF9231_0401 | -
Nicotinamidase | Nicotinamide + H2O ⇌ Niacin + NH3 | cytosol | 3.5.1.19, 3.5.1.4 | tep:TepRe1_1603 | -
Atp:Nicotinamide-Nucleotide Adenylyltransferase, Nucleus | ATP + Nicotinamide ribonucleotide ⇌ NAD + PPi | cytosol | 2.7.7.1, 2.7.7.18 | mul:MUL_3692 or gvg:HMPREF0421_20862 | -
Rxnbwi-19.X | ATP + NAD ⇌ NADP + ADP + H+ | cytosol | 2.7.1.23 | gvg:HMPREF0421_20594 | -
Nicotinamide ribonucleotide phosphohydrolase | H2O + Nicotinamide ribonucleotide ⇌ Phosphate + N-Ribosylnicotinamide | cytosol | 3.1.3.5 | bih:BIP78_1623 | -
N-ribosylnicotinamide ribohydrolase | N-Ribosylnicotinamide + H2O → beta-D-Ribofuranose + H+ + Nicotinamide | cytosol | 3.2.2.-, 3.2.2.1 | gva:HMPREF0424_1044 or bbv:HMPREF9228_1466 or gvg:HMPREF0421_21146 or gvh:HMPREF9231_1032 | -

Subsystem: Nicotinate and nicotinamide metabolism